One subsystem of 585531.7 (emmamglass/ProbioticsAndWomensHealth), a genome-scale metabolic model of Aeromicrobium marinum DSM 15272: 6 reactions and 2 genes.
The model file names no subsystems; reactions are grouped by the subsystem or pathway that their identifiers have in BiGG, VMH, KEGG or MetaCyc, so a group may be only a fragment of its pathway.
Gene identifiers with a prefix, such as sch:Sphch_3450, appear to be sequence matches in KEGG and can belong to other species.

- 5,6-DHET → 5,6-EET + H2O in the cytosol. 5,6-EET hydrolase (EC 3.3.2.10), encoded by sch:Sphch_3450.
- 11,12-DHET → 11,12-EET + H2O in the cytosol. 11,12-EET hydrolase (EC 3.3.2.10), encoded by sch:Sphch_3450.
- 8,9-DHET → 8,9-EET + H2O in the cytosol. 8,9-EET hydrolase (EC 3.3.2.10), encoded by sch:Sphch_3450.
- 14,15-DHET → 14,15-EET + H2O in the cytosol. 14,15-EET hydrolase (EC 3.3.2.10), encoded by sch:Sphch_3450.
- 15(S)-HPETE + 2 GSH → Oxidized glutathione + 15(S)-HETE + H2O in the cytosol. Glutathione: 15-HPETE oxidoreductase (EC 1.11.1.9), encoded by aeb:C6I20_10490.
- 5(S)-HPETE + 2 GSH → 5-HETE + H2O + Oxidized glutathione in the cytosol. Glutathione: 5-HPETE oxidoreductase (EC 1.11.1.9), encoded by aeb:C6I20_10490.

Genes: sch:Sphch_3450, aeb:C6I20_10490

Subsystem: Arachidonic acid metabolism